# Ribosome - Burkholderia thailandensis H0587
KEGG pathway btz03010
Organism: Burkholderia thailandensis H0587 (Prokaryotes > Bacteria > Betaproteobacteria > Burkholderia)
Projected from a reference pathway through KEGG orthologs, so not all of it need apply to this organism.
Class: Genetic Information Processing > Translation

Genes
- BTL_2542: 16S ribosomal RNA [K01977]
- BTL_4803: 16S ribosomal RNA [K01977]
- BTL_553: 16S ribosomal RNA [K01977]
- BTL_770: 16S ribosomal RNA [K01977]
- BTL_2538: 23S ribosomal RNA [K01980]
- BTL_4799: 23S ribosomal RNA [K01980]
- BTL_556: 23S ribosomal RNA [K01980]
- BTL_774: 23S ribosomal RNA [K01980]
- BTL_2537: 5S ribosomal RNA [K01985]
- BTL_4798: 5S ribosomal RNA [K01985]
- BTL_557: 5S ribosomal RNA [K01985]
- BTL_775: 5S ribosomal RNA [K01985]
- rpsA (BTL_1331): ribosomal protein S1 [K02945]
- rpsB (BTL_1712): ribosomal protein S2 [K02967]
- rpsC (BTL_585): ribosomal protein S3 [K02982]
- rpsD (BTL_604): ribosomal protein S4 [K02986]
- rpsE (BTL_596): ribosomal protein S5 [K02988]
- rpsF (BTL_1854): ribosomal protein S6 [K02990]
- rpsG (BTL_575): ribosomal protein S7 [K02992]
- BTL_593: ribosomal S8 family protein [K02994]
- BTL_928: ribosomal S9/S16 family protein [K02996]
- rpsJ (BTL_578): ribosomal protein S10 [K02946]
- rpsK (BTL_603): 30S ribosomal protein S11 [K02948]
- rpsL (BTL_574): ribosomal protein S12 [K02950]
- rpsM (BTL_602): 30S ribosomal protein S13 [K02952]
- BTL_592: ribosomal S14p/S29e family protein [K02954]
- rpsO (BTL_2583): ribosomal protein S15 [K02956]
- rpsP (BTL_1354): ribosomal protein S16 [K02959]
- rpsQ (BTL_588): 30S ribosomal protein S17 [K02961]
- rpsR (BTL_1856): ribosomal protein S18 [K02963]
- rpsS (BTL_583): ribosomal protein S19 [K02965]
- rpsT (BTL_2967): ribosomal protein S20 [K02968]
- rpsU (BTL_3377): ribosomal protein S21 [K02970]
- rpsU (BTL_472): ribosomal protein S21 [K02970]
- rplA (BTL_568): ribosomal protein L1 [K02863]
- rplB (BTL_582): ribosomal protein L2 [K02886]
- rplC (BTL_579): 50S ribosomal protein L3 [K02906]
- rplD (BTL_580): 50S ribosomal protein L4 [K02926]
- BTL_591: ribosomal L5 family protein [K02931]
- rplF (BTL_594): ribosomal protein L6 [K02933]
- rplI (BTL_1857): ribosomal protein L9 [K02939]
- BTL_569: ribosomal L10 family protein [K02864]
- rplK (BTL_567): ribosomal protein L11 [K02867]
- rplL (BTL_570): ribosomal protein L7/L12 [K02935]
- rplM (BTL_927): ribosomal protein L13 [K02871]
- rplN (BTL_589): ribosomal protein L14 [K02874]
- rplO (BTL_598): ribosomal protein L15 [K02876]
- rplP (BTL_586): ribosomal protein L16 [K02878]
- rplQ (BTL_606): ribosomal protein L17 [K02879]
- rplR (BTL_595): ribosomal protein L18 [K02881]
- rplS (BTL_1358): ribosomal protein L19 [K02884]
- rplT (BTL_2262): ribosomal protein L20 [K02887]
- rplU (BTL_838): ribosomal protein L21 [K02888]
- rplV (BTL_584): ribosomal protein L22 [K02890]
- rplW (BTL_581): 50S ribosomal protein L23 [K02892]
- rplX (BTL_590): ribosomal protein L24 [K02895]
- BTL_3252: ribosomal protein L25, Ctc-form [K02897]
- rpmA (BTL_839): ribosomal protein L27 [K02899]
- rpmB (BTL_2921): ribosomal protein L28 [K02902]
- rpmC (BTL_587): ribosomal protein L29 [K02904]
- rpmD (BTL_597): ribosomal protein L30 [K02907]
- rpmE (BTL_1887): ribosomal protein L31 [K02909]
- rpmF (BTL_1408): ribosomal protein L32 [K02911]
- rpmG (BTL_2922): ribosomal protein L33 [K02913]
- rpmH (BTL_292): ribosomal protein L34 [K02914]
- rpmI (BTL_2263): ribosomal protein L35 [K02916]
- rpmJ (BTL_601): ribosomal protein L36 [K02919]
